One subsystem of Lactobacillus acidophilus strain FSI4 (Tjmoutinho/Lactobacillus), a genome-scale metabolic model of Lactobacillus acidophilus: 3 reactions and 4 genes.
The model file names no subsystems; reactions are grouped by the subsystem or pathway that their identifiers have in BiGG, VMH, KEGG or MetaCyc, so a group may be only a fragment of its pathway.

1. Sedoheptulose 1,7-bisphosphate D-glyceraldehyde-3-phosphate-lyase, EC 4.1.2.-, 4.1.2.13
   Sedoheptulose 1,7-bisphosphate <-> Glycerone-phosphate + D-Erythrose4-phosphate  (cytosol)
   Genes: 1579_._28_._peg_._1552

2. D-Fructose 6-phosphate:D-glyceraldehyde-3-phosphate glycolaldehyde transferase, EC 2.2.1.1
   D-fructose-6-phosphate + Glyceraldehyde3-phosphate <-> D-Xylulose5-phosphate + D-Erythrose4-phosphate  (cytosol)
   Genes: 1579_._28_._peg_._1449 or 1579_._28_._peg_._1448

3. D-fructose-6-phosphate D-erythrose-4-phosphate-lyase (adding phosphate; acetyl-phosphate-forming), EC 4.1.2.22
   Phosphate + D-fructose-6-phosphate -> H2O + Acetylphosphate + D-Erythrose4-phosphate  (cytosol)
   Genes: 1579_._28_._peg_._586

Genes: 1579_._28_._peg_._1552, 1579_._28_._peg_._586, 1579_._28_._peg_._1449, 1579_._28_._peg_._1448

Subsystem: Carbon fixation in photosynthetic organisms